iFF708 (Sophlechim/Modelagem-in-silico-de-plataformas-microbianas-em-escala-gen-mica): Glycolysis / Gluconeogenesis
Organism: Saccharomyces cerevisiae S288C
36 reactions and 22 genes.

1. Pyruvate dehydrogenase E1 component subunit alpha, mitochondrial, EC 1.2.4.1
   coenzyme A_C21H36N7O16P3S + NAD(+)_C21H27N7O14P2 + pyruvate_C3H4O3 → CO2_CO2 + acetyl-CoA_C23H38N7O17P3S + NADH_C21H29N7O14P2  (mitochondrion)
   Genes: PDA1

2. Phosphoglycerate mutase 1, EC 5.4.2.1
   3-phospho-D-glycerate_C3H7O7P ⇌ 2-phospho-D-glycerate_C3H7O7P  (cytosol)
   Genes: GPM1

3. Enolase-related protein 1/2, EC 4.2.1.11
   2-phospho-D-glycerate_C3H7O7P ⇌ phosphoenolpyruvate_C3H5O6P  (cytosol)
   Genes: ERR1

4. Pyruvate kinase 1, EC 2.7.1.40
   phosphoenolpyruvate_C3H5O6P + ADP_C10H15N5O10P2 → pyruvate_C3H4O3 + ATP_C10H16N5O13P3  (cytosol)
   Genes: CDC19

5. Phosphofructokinase 2, EC 2.7.1.11
   ATP_C10H16N5O13P3 + beta-D-fructofuranose 6-phosphate_C6H13O9P → ADP_C10H15N5O10P2 + beta-D-fructofuranose 1,6-bisphosphate_C6H14O12P2  (cytosol)
   Genes: PFK2

6. Pyruvate kinase 2, EC 2.7.1.40
   phosphoenolpyruvate_C3H5O6P + ADP_C10H15N5O10P2 → pyruvate_C3H4O3 + ATP_C10H16N5O13P3  (cytosol)
   Genes: PYK2

7. Phosphofructokinase 1, EC 2.7.1.11
   ATP_C10H16N5O13P3 + beta-D-fructofuranose 6-phosphate_C6H13O9P → ADP_C10H15N5O10P2 + beta-D-fructofuranose 1,6-bisphosphate_C6H14O12P2  (cytosol)
   Genes: PFK1

8. Phosphoglycerate kinase, EC 2.7.2.3
   ADP_C10H15N5O10P2 + 3-phospho-D-glyceroyl phosphate_C3H8O10P2 ⇌ ATP_C10H16N5O13P3 + 3-phospho-D-glycerate_C3H7O7P  (cytosol)
   Genes: PGK1

9. Phosphoglycerate mutase 2, EC 5.4.2.1
   3-phospho-D-glycerate_C3H7O7P ⇌ 2-phospho-D-glycerate_C3H7O7P  (cytosol)
   Genes: GPM2

10. Enolase-related protein 1/2, EC 4.2.1.11
   2-phospho-D-glycerate_C3H7O7P ⇌ phosphoenolpyruvate_C3H5O6P  (cytosol)
   Genes: ERR1

11. Enolase-related protein 1/2, EC 4.2.1.11
   2-phospho-D-glycerate_C3H7O7P ⇌ phosphoenolpyruvate_C3H5O6P  (cytosol)
   Genes: ERR2

12. Enolase 1, EC 4.2.1.11
   2-phospho-D-glycerate_C3H7O7P ⇌ phosphoenolpyruvate_C3H5O6P  (cytosol)
   Genes: ENO1

13. Enolase 2, EC 4.2.1.11
   2-phospho-D-glycerate_C3H7O7P ⇌ phosphoenolpyruvate_C3H5O6P  (cytosol)
   Genes: ENO2

14. Phosphoglycerate mutase 3, EC 5.4.2.1
   3-phospho-D-glycerate_C3H7O7P ⇌ 2-phospho-D-glycerate_C3H7O7P  (cytosol)
   Genes: GPM3

15. Phosphofructokinase 1, EC 2.7.1.11
   sedoheptulose 7-phosphate_C7H15O10P + ATP_C10H16N5O13P3 → sedoheptulose 1,7-bisphosphate_C7H16O13P2 + ADP_C10H15N5O10P2  (cytosol)
   Genes: PFK1

16. Phosphofructokinase 1, EC 2.7.1.11
   D-tagatofuranose 6-phosphate_C6H13O9P + ATP_C10H16N5O13P3 → ADP_C10H15N5O10P2 + D-tagatofuranose 1,6-bisphosphate_C6H14O12P2  (cytosol)
   Genes: PFK1

17. Glucokinase GLK1, EC 2.7.1.2
   ATP_C10H16N5O13P3 + alpha-D-glucose_C6H12O6 → ADP_C10H15N5O10P2 + alpha-D-glucose 6-phosphate_C6H13O9P  (cytosol)
   Genes: GLK1

18. Glucose-6-phosphate isomerase, EC 5.3.1.9
   alpha-D-glucose 6-phosphate_C6H13O9P ⇌ beta-D-fructofuranose 6-phosphate_C6H13O9P  (cytosol)
   Genes: PGI1

19. Glucose-6-phosphate isomerase, EC 5.3.1.9
   beta-D-glucose 6-phosphate_C6H13O9P ⇌ beta-D-fructofuranose 6-phosphate_C6H13O9P  (cytosol)
   Genes: PGI1

20. Glucose-6-phosphate isomerase, EC 5.3.1.9
   alpha-D-glucose 6-phosphate_C6H13O9P ⇌ beta-D-glucose 6-phosphate_C6H13O9P  (cytosol)
   Genes: PGI1

21. Glucokinase GLK1, EC 2.7.1.2
   alpha-D-mannose_C6H12O6 + ATP_C10H16N5O13P3 → D-mannose 6-phosphate_C6H13O9P + ADP_C10H15N5O10P2  (cytosol)
   Genes: GLK1

22. Glucokinase GLK1, EC 2.7.1.2
   beta-D-glucose_C6H12O6 + ATP_C10H16N5O13P3 → beta-D-glucose 6-phosphate_C6H13O9P + ADP_C10H15N5O10P2  (cytosol)
   Genes: GLK1

23. Hexokinase-2, EC 2.7.1.1
   alpha-D-mannose_C6H12O6 + ATP_C10H16N5O13P3 → D-mannose 6-phosphate_C6H13O9P + ADP_C10H15N5O10P2  (cytosol)
   Genes: HXK2

24. Hexokinase-2, EC 2.7.1.1
   D-fructose_C6H12O6 + ATP_C10H16N5O13P3 → beta-D-fructofuranose 6-phosphate_C6H13O9P + ADP_C10H15N5O10P2  (cytosol)
   Genes: HXK2

25. Hexokinase-2, EC 2.7.1.1
   beta-D-glucose_C6H12O6 + ATP_C10H16N5O13P3 → ADP_C10H15N5O10P2 + alpha-D-glucose 6-phosphate_C6H13O9P  (cytosol)
   Genes: HXK2

26. Hexokinase-2, EC 2.7.1.1
   ATP_C10H16N5O13P3 + alpha-D-glucose_C6H12O6 → ADP_C10H15N5O10P2 + alpha-D-glucose 6-phosphate_C6H13O9P  (cytosol)
   Genes: HXK2

27. Hexokinase-1, EC 2.7.1.1
   D-fructose_C6H12O6 + ATP_C10H16N5O13P3 → beta-D-fructofuranose 6-phosphate_C6H13O9P + ADP_C10H15N5O10P2  (cytosol)
   Genes: HXK1

28. Hexokinase-1, EC 2.7.1.1
   beta-D-glucose_C6H12O6 + ATP_C10H16N5O13P3 → ADP_C10H15N5O10P2 + alpha-D-glucose 6-phosphate_C6H13O9P  (cytosol)
   Genes: HXK1

29. Hexokinase-1, EC 2.7.1.1
   ATP_C10H16N5O13P3 + alpha-D-glucose_C6H12O6 → ADP_C10H15N5O10P2 + alpha-D-glucose 6-phosphate_C6H13O9P  (cytosol)
   Genes: HXK1

30. Hexokinase-1, EC 2.7.1.1
   alpha-D-mannose_C6H12O6 + ATP_C10H16N5O13P3 → D-mannose 6-phosphate_C6H13O9P + ADP_C10H15N5O10P2  (cytosol)
   Genes: HXK1

31. Fructose-bisphosphate aldolase, EC 4.1.2.13
   beta-D-fructofuranose 1,6-bisphosphate_C6H14O12P2 ⇌ glycerone phosphate_C3H7O6P + D-glyceraldehyde 3-phosphate_C3H7O6P  (cytosol)
   Genes: FBA1

32. Triosephosphate isomerase, EC 5.3.1.1
   glycerone phosphate_C3H7O6P ⇌ D-glyceraldehyde 3-phosphate_C3H7O6P  (cytosol)
   Genes: TPI1

33. Glyceraldehyde-3-phosphate dehydrogenase 3, EC 1.2.1.12
   D-glyceraldehyde 3-phosphate_C3H7O6P + phosphate_H3O4P + NAD(+)_C21H27N7O14P2 ⇌ NADH_C21H29N7O14P2 + 3-phospho-D-glyceroyl phosphate_C3H8O10P2  (cytosol)
   Genes: TDH3

34. Phosphoglycerate mutase 1, EC 5.4.2.1
   3-phospho-D-glyceroyl phosphate_C3H8O10P2 ⇌ 2,3-bisphospho-D-glycerate_C3H8O10P2  (cytosol)
   Genes: GPM1

35. Glyceraldehyde-3-phosphate dehydrogenase 2, EC 1.2.1.12
   D-glyceraldehyde 3-phosphate_C3H7O6P + phosphate_H3O4P + NAD(+)_C21H27N7O14P2 ⇌ NADH_C21H29N7O14P2 + 3-phospho-D-glyceroyl phosphate_C3H8O10P2  (cytosol)
   Genes: TDH2

36. Glyceraldehyde-3-phosphate dehydrogenase 1, EC 1.2.1.12
   D-glyceraldehyde 3-phosphate_C3H7O6P + phosphate_H3O4P + NAD(+)_C21H27N7O14P2 ⇌ NADH_C21H29N7O14P2 + 3-phospho-D-glyceroyl phosphate_C3H8O10P2  (cytosol)
   Genes: TDH1